Selenocompound metabolism in Neisseria meningitidis LNP21362
Subsystem of 1386087.3 (emmamglass/PATHGENN), a genome-scale metabolic model of Neisseria meningitidis LNP21362. It holds 5 reactions and 18 genes.
The model file names no subsystems; reactions are grouped by the subsystem or pathway that their identifiers have in BiGG, VMH, KEGG or MetaCyc, so a group may be only a fragment of its pathway.
Identifiers like nme:NMB1324 are KEGG genes, often of other species, which seem to stand in for this genome's matching genes.

- Selenite + 3 NADPH + 4 H+ <=> Selenide + 3 H2O + 3 NADP in the cytosol. Hydrogen selenide:NADP+ oxidoreductase (EC 1.8.1.-, 1.8.1.9), encoded by nme:NMB1324 or git:C6V83_10585 or sali:L593_11230 or ipo:Ilyop_2474 or hdl:HALDL1_09755 or myv:G155_13275.
- Methylselenic acid + 2 NADPH + 3 H+ <=> Methaneselenol + 2 H2O + 2 NADP in the cytosol. methaneselenol:NADP+ oxidoreductase (EC 1.8.1.9), encoded by nme:NMB1324 or git:C6V83_10585 or sali:L593_11230 or ipo:Ilyop_2474 or hdl:HALDL1_09755 or myv:G155_13275.
- Selenate + ATP <=> Adenylylselenate + PPi in the cytosol. ATP:selenate adenylyltransferase (EC 2.7.7.4), encoded by met:M446_5479 or taz:TREAZ_1731 or lug:FPZ22_04235 or nme:NMB1154 or nme:NMB1153 or sno:Snov_3279 or rpt:Rpal_0824 or pmob:HG718_01310 or brk:CWS35_01960.
- Selenohomocysteine + 5-Methyltetrahydropteroyltri-L-glutamate <=> Selenomethionine + Tetrahydropteroyltri-L-glutamate in the cytosol. 5-methyltetrahydropteroyltri-L-glutamate:L-selenohomocysteine Se-methyltransferase (EC 2.1.1.13, 2.1.1.14), encoded by nmh:NMBH4476_1227 or daa:AKL17_2636.
- O-Phosphorylhomoserine + Selenocysteine <=> Selenocystathionine + Phosphate in the cytosol. O-phosphorylhomoserine phosphate-lyase (adding selenocysteine) (EC 2.5.1.48), encoded by nme:NMB0802.